Pyruvate metabolism in Bacillus flexus 27Col1.1E
Subsystem of AGORA 1.03 Bacillus flexus 27Col1.1E, a genome-scale metabolic model of Bacillus flexus 27Col1.1E. It holds 16 reactions and 35 genes.

1. aldehyde dehydrogenase (aminoacetaldehyde, nad[c])
   Aminoacetaldehyde + H2O + NAD+ ⇌ Glycine + 2 H+ + NADH  (cytosol)
   Genes: g.209156.CDS.2031 or g.209156.CDS.252 or g.209156.CDS.4217 or g.209156.CDS.4460 or g.209156.CDS.4637 or g.209156.CDS.4908

2. Acetyl-CoA:carbon-dioxide ligase (ADP-forming)
   Acetyl-CoA + Carboxybiotin-carboxyl-carrier protein → Holocarboxylase (biotin covalent bound to Lys residue of apoC) + Malonyl-CoA  (cytosol)
   Genes: (g.209156.CDS.2165 or g.209156.CDS.1763) and (g.209156.CDS.2089 or g.209156.CDS.1763)

3. 2-Oxogluterate synthase
   CO2 + NADH + Succinyl-CoA → 2-Oxoglutarate + CoA + NAD+  (cytosol)
   Genes: g.209156.CDS.3079 or g.209156.CDS.3964

4. alcohol dehydrogenase (glycerol), EC 1.1.1.21, 1.1.1.72
   D-Glyceraldehyde + H+ + NADH ⇌ Glycerol + NAD+  (cytosol)
   Genes: g.209156.CDS.3564 or g.209156.CDS.5586 or g.209156.CDS.3241 or g.209156.CDS.3018 or g.209156.CDS.5715 or g.209156.CDS.2947 or g.209156.CDS.3354 or g.209156.CDS.5598 or g.209156.CDS.5628

5. alcohol dehydrogenase (butanol), EC 1.1.1, 1.1.1.-
   butanol + NAD+ ⇌ Butanal + H+ + NADH  (cytosol)
   Genes: unknown gene and (g.209156.CDS.3932 or g.209156.CDS.4082 or g.209156.CDS.3721)

6. Lactaldehyde Dehydrogenase, EC 1.2.1.22
   H2O + (S)-lactaldehyde + NAD+ → 2 H+ + (S)-lactate + NADH  (cytosol)
   Genes: g.209156.CDS.3843

7. S lactate acetaldehyde lyase formate forming, irreversible
   (S)-lactate → acetaldehyde + Formate  (cytosol)
   Genes: g.209156.CDS.3833

8. L-Lactate dehydrogenase (ubiquinone), EC 1.1.2.3
   (S)-lactate + Ubiquinone-8 → pyruvate + Ubiquinol-8  (cytosol)
   Genes: g.209156.CDS.5509

9. L-Lactate dehydrogenase, reversible
   2 Ferricytochrome c + (S)-lactate ⇌ 2 Ferrocytochrome C + 2 H+ + pyruvate  (cytosol)
   Genes: g.209156.CDS.5509

10. pyruvate oxidase
   H2O + pyruvate + Ubiquinone-8 → acetate + CO2 + Ubiquinol-8  (cytosol)
   Genes: g.209156.CDS.3176 or g.209156.CDS.166

11. acetate kinase, EC 2.7.2.1, 2.7.2.15
   acetate + ATP ⇌ Acetyl phosphate + ADP  (cytosol)
   Genes: g.209156.CDS.2547

12. phosphotransacetylase, EC 2.3.1.8
   Acetyl-CoA + phosphate ⇌ Acetyl phosphate + CoA  (cytosol)
   Genes: g.209156.CDS.4578

13. L-Lactate dehydrogenase (menaquinone), EC 1.1.2.3
   (S)-lactate + Menaquinone 8 → Menaquinol 8 + pyruvate  (cytosol)
   Genes: g.209156.CDS.5509

14. Malic Enzyme (NADP), EC 1.1.1.40
   (S)-malate(2-) + NADP+ → CO2 + NADPH + pyruvate  (cytosol)
   Genes: g.209156.CDS.2759 or g.209156.CDS.2537

15. Methylglyoxal Synthase, EC 4.2.3.3
   Dihydroxyacetone phosphate → methylglyoxal + phosphate  (cytosol)
   Genes: g.209156.CDS.576

16. phosphoenolpyruvate carboxylase, EC 4.1.1.31
   CO2 + H2O + Phosphoenolpyruvate → H+ + Oxaloacetate + phosphate  (cytosol)
   Genes: g.209156.CDS.3674 or g.209156.CDS.1598